EMBL GEMs Agathobaculum desmolans ATCC 43058: Purine and Pyrimidine Biosynthesis
Organism: Agathobaculum desmolans ATCC 43058
20 reactions and 21 genes.
The model file names no subsystems; reactions are grouped by the subsystem or pathway that their identifiers have in BiGG, VMH, KEGG or MetaCyc, so a group may be only a fragment of its pathway.

- L-Aspartate + GTP + IMP -> N6-(1,2-Dicarboxyethyl)-AMP + GDP + 2 H+ + Phosphate in the cytosol. Adenylosuccinate synthase (EC 6.3.4.4), encoded by WP_031474745.1.
- N6-(1,2-Dicarboxyethyl)-AMP <-> AMP + Fumarate in the cytosol. Adenylsuccinate lyase (EC 4.3.2.2), encoded by WP_031473464.1.
- (S)-2-[5-Amino-1-(5-phospho-D-ribosyl)imidazole-4-carboxamido]succinate <-> 5-Amino-1-(5-Phospho-D-ribosyl)imidazole-4-carboxamide + Fumarate in the cytosol. Adenylosuccinate lyase (EC 4.3.2.2), encoded by WP_031473464.1.
- 10-Formyltetrahydrofolate + 5-Amino-1-(5-Phospho-D-ribosyl)imidazole-4-carboxamide <-> 5-Formamido-1-(5-phospho-D-ribosyl)imidazole-4-carboxamide + 5,6,7,8-Tetrahydrofolate in the cytosol. Phosphoribosylaminoimidazolecarboxamide formyltransferase (EC 2.1.2.3), encoded by WP_031474174.1.
- H2O + IMP <-> 5-Formamido-1-(5-phospho-D-ribosyl)imidazole-4-carboxamide in the cytosol. IMP cyclohydrolase (EC 3.5.4.10), encoded by WP_031474174.1.
- 10-Formyltetrahydrofolate + N1-(5-Phospho-D-ribosyl)glycinamide <-> N2-Formyl-N1-(5-phospho-D-ribosyl)glycinamide + H+ + 5,6,7,8-Tetrahydrofolate in the cytosol. Phosphoribosylglycinamide formyltransferase (EC 2.1.2.2), encoded by WP_031474170.1.
- ATP + N2-Formyl-N1-(5-phospho-D-ribosyl)glycinamide + L-Glutamine + H2O -> ADP + 2-(Formamido)-N1-(5-phospho-D-ribosyl)acetamidine + L-Glutamate + H+ + Phosphate in the cytosol. Phosphoribosylformylglycinamidine synthase (EC 6.3.5.3), encoded by WP_031474008.1.
- ATP + 2-(Formamido)-N1-(5-phospho-D-ribosyl)acetamidine -> ADP + 5-amino-1-(5-phospho-D-ribosyl)imidazole + 2 H+ + Phosphate in the cytosol. Phosphoribosylaminoimidazole synthase (EC 6.3.3.1), encoded by WP_031474168.1.
- L-Aspartate + Carbamoyl phosphate -> N-Carbamoyl-L-aspartate + H+ + Phosphate in the cytosol. Aspartate carbamoyltransferase (EC 2.1.3.2), no gene assigned.
- (S)-Dihydroorotate + H2O <-> N-Carbamoyl-L-aspartate + H+ in the cytosol. Dihydroorotase (EC 3.5.2.3), encoded by WP_034972066.1 or WP_034972298.1.
- ATP + L-Glutamine + H2O + UTP -> ADP + CTP + L-Glutamate + 2 H+ + Phosphate in the cytosol. CTP synthase (glutamine) (EC 6.3.4.2), encoded by WP_031472796.1.
- (S)-Dihydroorotate + O2 -> Hydrogen peroxide + Orotate in the cytosol. Dihydoorotic acid dehydrogenase  irreversible (EC 1.3.99.11), encoded by WP_031472508.1 and WP_031472510.1.
- Orotidine 5'-phosphate + Diphosphate <-> Orotate + 5-Phospho-alpha-D-ribose 1-diphosphate in the cytosol. Orotate phosphoribosyltransferase (EC 2.4.2.10), encoded by WP_031474666.1.
- L-Glutamine + H2O + 5-Phospho-alpha-D-ribose 1-diphosphate -> L-Glutamate + Diphosphate + 5-Phospho-beta-D-ribosylamine in the cytosol. Glutamine phosphoribosyldiphosphate amidotransferase (EC 2.4.2.14), encoded by WP_031474983.1.
- ATP + Glycine + 5-Phospho-beta-D-ribosylamine <-> ADP + N1-(5-Phospho-D-ribosyl)glycinamide + H+ + Phosphate in the cytosol. Phosphoribosylglycinamide synthase (EC 6.3.4.13), encoded by WP_031474180.1.
- H2O + IMP + Nicotinamide adenine dinucleotide -> H+ + Nicotinamide adenine dinucleotide - reduced + Xanthosine 5'-phosphate in the cytosol. IMP dehydrogenase (EC 1.1.1.205), encoded by WP_031475818.1.
- ATP + L-Glutamine + H2O + Xanthosine 5'-phosphate -> AMP + L-Glutamate + GMP + 2 H+ + Diphosphate in the cytosol. GMP synthase (EC 6.3.5.2), encoded by WP_031473095.1 or WP_031476653.1.
- DATP + GMP <-> DADP + GDP in the cytosol. Guanylate kinase  GMPdATP (EC 2.7.4.8), encoded by WP_034971612.1.
- H+ + Orotidine 5'-phosphate -> CO2 + UMP in the cytosol. Orotidine-5'-phosphate decarboxylase (EC 4.1.1.23), encoded by WP_031472520.1.
- 5-amino-1-(5-phospho-D-ribosyl)imidazole-4-carboxylate + L-Aspartate + ATP -> (S)-2-[5-Amino-1-(5-phospho-D-ribosyl)imidazole-4-carboxamido]succinate + ADP + H+ + Phosphate in the cytosol. Phosphoribosylaminoimidazolesuccinocarboxamide synthase (EC 6.3.2.6), encoded by WP_031474154.1 or WP_031474164.1.